Fatty acid synthesis in Bifidobacterium breve HPH0326
Subsystem of AGORA2 Bifidobacterium breve HPH0326, a genome-scale metabolic model of Bifidobacterium breve HPH0326, version 2.01. It holds 97 reactions and 5 genes.

1. 10-methyl-3-oxo-undecanoyl-ACPNADP+ oxidoreductase (3OAR10M11), EC 1.1.1.100
   10-methyl-3-oxo-undecanoyl-ACP + H+ + NADPH ⇌ 10-methyl-3-hydroxy-undecanoyl-ACP + NADP+  (cytosol)
   Genes: 6666666.58908.peg.214

2. 12-methyl-3-oxo-tridecanoyl-ACPNADP+ oxidoreductase (3OAR12M13), EC 1.1.1.100
   12-methyl-3-oxo-tridecanoyl-ACP + H+ + NADPH ⇌ 12-methyl-3-hydroxy-tridecanoyl-ACP + NADP+  (cytosol)
   Genes: 6666666.58908.peg.214

3. 14-methyl-3-oxo-pentadecanoyl-ACPNADP+ oxidoreductase (3OAR14M15), EC 1.1.1.100
   14-methyl-3-oxo-pentadecanoyl-ACP + H+ + NADPH ⇌ 14-methyl-3-hydroxy-pentadecanoyl-ACP + NADP+  (cytosol)
   Genes: 6666666.58908.peg.214

4. 4-methyl-3-oxo-pentanoyl-ACPNADP+ oxidoreductase (3OAR4M5), EC 1.1.1.100
   4-methyl-3-oxo-pentanoyl-ACP + H+ + NADPH ⇌ 4-methyl-3-hydroxy-pentanoyl-ACP + NADP+  (cytosol)
   Genes: 6666666.58908.peg.214

5. 6-methyl-3-oxo-heptanoyl-ACPNADP+ oxidoreductase (3OAR6M7), EC 1.1.1.100
   6-methyl-3-oxo-heptanoyl-ACP + H+ + NADPH ⇌ 6-methyl-3-hydroxy-heptanoyl-ACP + NADP+  (cytosol)
   Genes: 6666666.58908.peg.214

6. 8-methyl-3-oxo-nonanoyl-ACPNADP+ oxidoreductase (3OAR8M9), EC 1.1.1.100
   8-methyl-3-oxo-nonanoyl-ACP + H+ + NADPH ⇌ 8-methyl-3-hydroxy-nonanoyl-ACP + NADP+  (cytosol)
   Genes: 6666666.58908.peg.214

7. 3-methylbutanoyl-ACPmalonyl-[acyl-carrier-protein] C-acyltransferase (decarboxylating) (3OAS3M4), EC 2.3.1.41
   3-methylbutanoyl-ACP,isovaleryl-ACP + H+ + Malonyl-[acyl-carrier protein] → 5-methyl-3-oxo-hexanoyl-ACP + acyl carrier protein + CO2  (cytosol)

8. 5-methyl-3-oxo-hexanoyl-ACPNADP+ oxidoreductase (3OAR5M6), EC 1.1.1.100
   5-methyl-3-oxo-hexanoyl-ACP + H+ + NADPH ⇌ 5-methyl-3-hydroxy-hexanoyl-ACP + NADP+  (cytosol)
   Genes: 6666666.58908.peg.214

9. 5-methyl-3-hydroxy-hexanoyl-ACP hydro-lyase (3HAD5M6), EC 4.2.1.59
   5-methyl-3-hydroxy-hexanoyl-ACP → 5-methyl-trans-hex-2-enoyl-ACP + H2O  (cytosol)

10. 5-methyl-trans-hex-2-enoyl-ACPNAD+ oxidoreductase (A-specific) (EAR5M6x), EC 1.3.1.9
   5-methyl-trans-hex-2-enoyl-ACP + H+ + NADH → 5-methyl-hexanoyl-ACP + NAD+  (cytosol)

11. 5-methyl-hexanoyl-ACPmalonyl-[acyl-carrier-protein] C-acyltransferase (decarboxylating) (3OAS5M6), EC 2.3.1.41
   5-methyl-hexanoyl-ACP + H+ + Malonyl-[acyl-carrier protein] → 7-methyl-3-oxo-octanoyl-ACP + acyl carrier protein + CO2  (cytosol)

12. 7-methyl-3-oxo-octanoyl-ACPNADP+ oxidoreductase (3OAR7M8), EC 1.1.1.100
   7-methyl-3-oxo-octanoyl-ACP + H+ + NADPH ⇌ 7-methyl-3-hydroxy-octanoyl-ACP + NADP+  (cytosol)
   Genes: 6666666.58908.peg.214

13. 7-methyl-3-hydroxy-octanoyl-ACP hydro-lyase (3HAD7M8), EC 4.2.1.59
   7-methyl-3-hydroxy-octanoyl-ACP → 7-methyl-trans-oct-2-enoyl-ACP + H2O  (cytosol)

14. 7-methyl-trans-oct-2-enoyl-ACPNAD+ oxidoreductase (A-specific) (EAR7M8x), EC 1.3.1.9
   7-methyl-trans-oct-2-enoyl-ACP + H+ + NADH → 7-methyl-octanoyl-ACP + NAD+  (cytosol)

15. 7-methyl-octanoyl-ACPmalonyl-[acyl-carrier-protein] C-acyltransferase (decarboxylating) (3OAS7M8), EC 2.3.1.41
   7-methyl-octanoyl-ACP + H+ + Malonyl-[acyl-carrier protein] → 9-methyl-3-oxo-decanoyl-ACP + acyl carrier protein + CO2  (cytosol)

16. 9-methyl-3-oxo-decanoyl-ACPNADP+ oxidoreductase (3OAR9M10), EC 1.1.1.100
   9-methyl-3-oxo-decanoyl-ACP + H+ + NADPH ⇌ 9-methyl-3-hydroxy-decanoyl-ACP + NADP+  (cytosol)
   Genes: 6666666.58908.peg.214

17. 9-methyl-3-hydroxy-decanoyl-ACP hydro-lyase (3HAD9M10), EC 4.2.1.59
   9-methyl-3-hydroxy-decanoyl-ACP → 9-methyl-trans-dec-2-enoyl-ACP + H2O  (cytosol)

18. 9-methyl-trans-dec-2-enoyl-ACPNAD+ oxidoreductase (A-specific) (EAR9M10x), EC 1.3.1.9
   9-methyl-trans-dec-2-enoyl-ACP + H+ + NADH → 9-methyl-decanoyl-ACP + NAD+  (cytosol)

19. 9-methyl-decanoyl-ACPmalonyl-[acyl-carrier-protein] C-acyltransferase (decarboxylating) (3OAS9M10), EC 2.3.1.41
   9-methyl-decanoyl-ACP + H+ + Malonyl-[acyl-carrier protein] → 11-methyl-3-oxo-dodecanoyl-ACP + acyl carrier protein + CO2  (cytosol)

20. 11-methyl-3-oxo-dodecanoyl-ACPNADP+ oxidoreductase (3OAR11M12), EC 1.1.1.100
   11-methyl-3-oxo-dodecanoyl-ACP + H+ + NADPH ⇌ 11-methyl-3-hydroxy-dodecanoyl-ACP + NADP+  (cytosol)
   Genes: 6666666.58908.peg.214

21. 11-methyl-3-hydroxy-dodecanoyl-ACP hydro-lyase (3HAD11M12), EC 4.2.1.59
   11-methyl-3-hydroxy-dodecanoyl-ACP → 11-methyl-trans-dodec-2-enoyl-ACP + H2O  (cytosol)

22. 11-methyl-trans-dodec-2-enoyl-ACPNAD+ oxidoreductase (A-specific) (EAR11M12x), EC 1.3.1.9
   11-methyl-trans-dodec-2-enoyl-ACP + H+ + NADH → 11-methyl-dodecanoyl-ACP + NAD+  (cytosol)

23. 11-methyl-dodecanoyl-ACPmalonyl-[acyl-carrier-protein] C-acyltransferase (decarboxylating) (3OAS11M12), EC 2.3.1.41
   11-methyl-dodecanoyl-ACP + H+ + Malonyl-[acyl-carrier protein] → 13-methyl-3-oxo-tetra-decanoyl-ACP + acyl carrier protein + CO2  (cytosol)

24. 13-methyl-3-oxo-tetra-decanoyl-ACPNADP+ oxidoreductase (3OAR13M14), EC 1.1.1.100
   13-methyl-3-oxo-tetra-decanoyl-ACP + H+ + NADPH ⇌ 13-methyl-3-hydroxy-tetra-decanoyl-ACP + NADP+  (cytosol)
   Genes: 6666666.58908.peg.214

25. 13-methyl-3-hydroxy-tetra-decanoyl-ACP hydro-lyase (3HAD13M14), EC 4.2.1.59
   13-methyl-3-hydroxy-tetra-decanoyl-ACP → 13-methyl-trans-tetra-dec-2-enoyl-ACP + H2O  (cytosol)

26. 13-methyl-trans-tetra-dec-2-enoyl-ACPNAD+ oxidoreductase (A-specific) (EAR13M14x), EC 1.3.1.9
   13-methyl-trans-tetra-dec-2-enoyl-ACP + H+ + NADH → 13-methyl-tetra-decanoyl-ACP + NAD+  (cytosol)

27. 13-methyl-tetra-decanoyl-ACPmalonyl-[acyl-carrier-protein] C-acyltransferase (decarboxylating) (3OAS13M14), EC 2.3.1.41
   13-methyl-tetra-decanoyl-ACP + H+ + Malonyl-[acyl-carrier protein] → 15-methyl-3-oxo-hexa-decanoyl-ACP + acyl carrier protein + CO2  (cytosol)

28. 15-methyl-3-oxo-hexa-decanoyl-ACPNADP+ oxidoreductase (3OAR15M16), EC 1.1.1.100
   15-methyl-3-oxo-hexa-decanoyl-ACP + H+ + NADPH ⇌ 15-methyl-3-hydroxy-hexa-decanoyl-ACP + NADP+  (cytosol)
   Genes: 6666666.58908.peg.214

29. 15-methyl-3-hydroxy-hexa-decanoyl-ACP hydro-lyase (3HAD15M16), EC 4.2.1.59
   15-methyl-3-hydroxy-hexa-decanoyl-ACP → 15-methyl-trans-hexa-dec-2-enoyl-ACP + H2O  (cytosol)

30. 15mtpalm2eACP[c][e]:nad[c]P+ oxidoreductase (A-specific) (EAR15M16), EC 1.3.1.10
   15-methyl-trans-hexa-dec-2-enoyl-ACP + H+ + NADPH → 15-methyl-hexa-decanoyl-ACP + NADP+  (cytosol)

31. 4-methyl-3-oxo-hexanoyl-ACPmalonyl-[acyl-carrier-protein] C-acyltransferase (decarboxylating) (3OAS4M3O6), EC 2.3.1.41
   2-methylbutanoyl-ACP,2-methylbutyryl-ACP + H+ + Malonyl-[acyl-carrier protein] → 4-methyl-3-oxo-hexanoyl-ACP + acyl carrier protein + CO2  (cytosol)

32. 4-methyl-3-oxo-hexanoyl-ACPNADP+ oxidoreductase (3OAR4M6), EC 1.1.1.100
   4-methyl-3-oxo-hexanoyl-ACP + H+ + NADPH ⇌ 4-methyl-3-hydroxy-hexanoyl-ACP + NADP+  (cytosol)
   Genes: 6666666.58908.peg.214

33. 4-methyl-3-hydroxy-hexanoyl-ACP hydro-lyase (3HAD4M6), EC 4.2.1.59
   4-methyl-3-hydroxy-hexanoyl-ACP → 4-methyl-trans-hex-2-enoyl-ACP + H2O  (cytosol)

34. 4-methyl-trans-hex-2-enoyl-ACPNAD+ oxidoreductase (A-specific) (EAR4M6x), EC 1.3.1.9
   4-methyl-trans-hex-2-enoyl-ACP + H+ + NADH → 4-methyl-hexanoyl-ACP + NAD+  (cytosol)

35. 4-methyl-hexanoyl-ACPmalonyl-[acyl-carrier-protein] C-acyltransferase (decarboxylating) (3OAS4M6), EC 2.3.1.41
   4-methyl-hexanoyl-ACP + H+ + Malonyl-[acyl-carrier protein] → 6-methyl-3-oxo-octanoyl-ACP + acyl carrier protein + CO2  (cytosol)

36. 6-methyl-3-oxo-octanoyl-ACPNADP+ oxidoreductase (3OAR6M8), EC 1.1.1.100
   6-methyl-3-oxo-octanoyl-ACP + H+ + NADPH ⇌ 6-methyl-3-hydroxy-octanoyl-ACP + NADP+  (cytosol)
   Genes: 6666666.58908.peg.214

37. 6-methyl-3-hydroxy-octanoyl-ACP hydro-lyase (3HAD6M8), EC 4.2.1.59
   6-methyl-3-hydroxy-octanoyl-ACP → 6-methyl-trans-oct-2-enoyl-ACP + H2O  (cytosol)

38. 6-methyl-trans-oct-2-enoyl-ACPNAD+ oxidoreductase (A-specific) (EAR6M8x), EC 1.3.1.9
   6-methyl-trans-oct-2-enoyl-ACP + H+ + NADH → 6-methyl-octanoyl-ACP + NAD+  (cytosol)

39. 6-methyl-octanoyl-ACPmalonyl-[acyl-carrier-protein] C-acyltransferase (decarboxylating) (3OAS6M8), EC 2.3.1.41
   6-methyl-octanoyl-ACP + H+ + Malonyl-[acyl-carrier protein] → 8-methyl-3-oxo-decanoyl-ACP + acyl carrier protein + CO2  (cytosol)

40. 8-methyl-3-oxo-decanoyl-ACPNADP+ oxidoreductase (3OAR8M10), EC 1.1.1.100
   8-methyl-3-oxo-decanoyl-ACP + H+ + NADPH ⇌ 8-methyl-3-hydroxy-decanoyl-ACP + NADP+  (cytosol)
   Genes: 6666666.58908.peg.214

41. 8-methyl-3-hydroxy-decanoyl-ACP hydro-lyase (3HAD8M10), EC 4.2.1.59
   8-methyl-3-hydroxy-decanoyl-ACP → 8-methyl-trans-dec-2-enoyl-ACP + H2O  (cytosol)

42. 8mtdec2eACP[c][e]:nad[c]P+ oxidoreductase (A-specific) (EAR8M10), EC 1.3.1.10
   8-methyl-trans-dec-2-enoyl-ACP + H+ + NADPH → 8-methyl-decanoyl-ACP + NADP+  (cytosol)

43. 8-methyl-decanoyl-ACPmalonyl-[acyl-carrier-protein] C-acyltransferase (decarboxylating) (3OAS8M10), EC 2.3.1.41
   8-methyl-decanoyl-ACP + H+ + Malonyl-[acyl-carrier protein] → 10-methyl-3-oxo-dodecanoyl-ACP + acyl carrier protein + CO2  (cytosol)

44. 10-methyl-3-oxo-dodecanoyl-ACPNADP+ oxidoreductase (3OAR10M12), EC 1.1.1.100
   10-methyl-3-oxo-dodecanoyl-ACP + H+ + NADPH ⇌ 10-methyl-3-hydroxy-dodecanoyl-ACP + NADP+  (cytosol)
   Genes: 6666666.58908.peg.214

45. 10-methyl-3-hydroxy-dodecanoyl-ACP hydro-lyase (3HAD10M12), EC 4.2.1.59
   10-methyl-3-hydroxy-dodecanoyl-ACP → 10-methyl-trans-dodec-2-enoyl-ACP + H2O  (cytosol)

46. 10mtddec2eACP[c][e]:nad[c]P+ oxidoreductase (A-specific) (EAR10M12), EC 1.3.1.10
   10-methyl-trans-dodec-2-enoyl-ACP + H+ + NADPH → 10-methyl-dodecanoyl-ACP + NADP+  (cytosol)

47. 10-methyl-dodecanoyl-ACPmalonyl-[acyl-carrier-protein] C-acyltransferase (decarboxylating) (3OAS10M12), EC 2.3.1.41
   10-methyl-dodecanoyl-ACP + H+ + Malonyl-[acyl-carrier protein] → 12-methyl-3-oxo-tetra-decanoyl-ACP + acyl carrier protein + CO2  (cytosol)

48. 12-methyl-3-oxo-tetra-decanoyl-ACPNADP+ oxidoreductase (3OAR12M14), EC 1.1.1.100
   12-methyl-3-oxo-tetra-decanoyl-ACP + H+ + NADPH ⇌ 12-methyl-3-hydroxy-tetra-decanoyl-ACP + NADP+  (cytosol)
   Genes: 6666666.58908.peg.214

49. 12-methyl-3-hydroxy-tetra-decanoyl-ACP hydro-lyase (3HAD12M14), EC 4.2.1.59
   12-methyl-3-hydroxy-tetra-decanoyl-ACP → 12-methyl-trans-tetra-dec-2-enoyl-ACP + H2O  (cytosol)

50. 12mtmrs2eACP[c][e]:nad[c]P+ oxidoreductase (A-specific) (EAR12M14), EC 1.3.1.10
   12-methyl-trans-tetra-dec-2-enoyl-ACP + H+ + NADPH → 12-methyl-tetra-decanoyl-ACP + NADP+  (cytosol)

51. 12-methyl-tetra-decanoyl-ACPmalonyl-[acyl-carrier-protein] C-acyltransferase (decarboxylating) (3OAS12M14), EC 2.3.1.41
   12-methyl-tetra-decanoyl-ACP + H+ + Malonyl-[acyl-carrier protein] → 14-methyl-3-oxo-hexa-decanoyl-ACP + acyl carrier protein + CO2  (cytosol)

52. 14-methyl-3-oxo-hexa-decanoyl-ACPNADP+ oxidoreductase (3OAR14M16), EC 1.1.1.100
   14-methyl-3-oxo-hexa-decanoyl-ACP + H+ + NADPH ⇌ 14-methyl-3-hydroxy-hexa-decanoyl-ACP + NADP+  (cytosol)
   Genes: 6666666.58908.peg.214

53. 14-methyl-3-hydroxy-hexa-decanoyl-ACP hydro-lyase (3HAD14M16), EC 4.2.1.59
   14-methyl-3-hydroxy-hexa-decanoyl-ACP → 14-methyl-trans-hexa-dec-2-enoyl-ACP + H2O  (cytosol)

54. 14-methyl-trans-hexa-dec-2-enoyl-ACPNAD+ oxidoreductase (A-specific) (EAR14M16x), EC 1.3.1.9
   14-methyl-trans-hexa-dec-2-enoyl-ACP + H+ + NADH → 14-methyl-hexa-decanoyl-ACP + NAD+  (cytosol)

55. fatty-acid--CoA ligase (tetradecanoate) (FACOAL140)
   ATP + CoA + tetradecanoate (n-C14:0) ⇌ AMP + Diphosphate + Tetradecanoyl-CoA (n-C14:0CoA)  (cytosol)
   Genes: 6666666.58908.peg.936 or 6666666.58908.peg.499 or 6666666.58908.peg.1894 or 6666666.58908.peg.1652

56. C160 Fatty Acid Activation (FACOAL160i), EC 6.2.1.3
   ATP + CoA + Hexadecanoate (n-C16:0) → AMP + Palmitoyl-CoA (n-C16:0CoA) + Diphosphate  (cytosol)
   Genes: 6666666.58908.peg.936 or 6666666.58908.peg.499 or 6666666.58908.peg.1894 or 6666666.58908.peg.1652

57. Fatty-Acid- Coenzyme A Ligase (Hexadecenoate) (FACOAL161)
   ATP + CoA + Hexadecenoate (n-C16:1) ⇌ AMP + Hexadecenoyl-CoA (n-C16:1CoA) + Diphosphate  (cytosol)
   Genes: 6666666.58908.peg.936 or 6666666.58908.peg.499 or 6666666.58908.peg.1894 or 6666666.58908.peg.1652

58. C180 Fatty Acid Activation (FACOAL180i), EC 6.2.1.3
   ATP + CoA + octadecanoate (n-C18:0) → AMP + Diphosphate + Stearoyl-CoA (n-C18:0CoA)  (cytosol)
   Genes: 6666666.58908.peg.936 or 6666666.58908.peg.499 or 6666666.58908.peg.1894 or 6666666.58908.peg.1652

59. C181 Fatty Acid Activation (FACOAL181i), EC 6.2.1.3
   ATP + CoA + octadecenoate (n-C18:1) → AMP + Octadecenoyl-CoA (n-C18:1CoA) + Diphosphate  (cytosol)
   Genes: 6666666.58908.peg.936 or 6666666.58908.peg.499 or 6666666.58908.peg.1894 or 6666666.58908.peg.1652

60. fatty-acid--CoA ligase (ANTEISO15) (FACOALAI15), EC 6.2.1.3
   ATP + CoA + Fatty acid (Anteiso-C15:0) ⇌ fa4coa,Anteiso-C15:0 CoA Anteisopentadecanoyl-CoA + AMP + Diphosphate  (cytosol)
   Genes: 6666666.58908.peg.936 or 6666666.58908.peg.499 or 6666666.58908.peg.1894 or 6666666.58908.peg.1652

61. fatty-acid--CoA ligase (ANTEISO17) (FACOALAI17), EC 6.2.1.3
   ATP + CoA + Fatty acid (Anteiso-C17:0) ⇌ fa12coa,Anteiso-C17:0 CoA Anteisoheptadecanoyl-CoA + AMP + Diphosphate  (cytosol)
   Genes: 6666666.58908.peg.936 or 6666666.58908.peg.499 or 6666666.58908.peg.1894 or 6666666.58908.peg.1652

62. fatty-acid--CoA ligase (ISO14) (FACOALI14), EC 6.2.1.3
   ATP + CoA + Fatty acid (Iso-C14:0) ⇌ AMP + fa1coa,Iso-C14:0 CoA Isotetradecanoyl-CoA + Diphosphate  (cytosol)
   Genes: 6666666.58908.peg.936 or 6666666.58908.peg.499 or 6666666.58908.peg.1894 or 6666666.58908.peg.1652

63. fatty-acid--CoA ligase (ISO15) (FACOALI15), EC 6.2.1.3
   ATP + CoA + Fatty acid (Iso-C15:0) ⇌ AMP + fa3coa,Iso-C15:0 CoA Isopentadecanoyl-CoA + Diphosphate  (cytosol)
   Genes: 6666666.58908.peg.936 or 6666666.58908.peg.499 or 6666666.58908.peg.1894 or 6666666.58908.peg.1652

64. fatty-acid--CoA ligase (ISO16) (FACOALI16), EC 6.2.1.3
   ATP + CoA + Fatty acid (iso-C16:0) ⇌ AMP + fa6coa,Iso-C16:0 CoA Isohexadecanoyl-CoA + Diphosphate  (cytosol)
   Genes: 6666666.58908.peg.936 or 6666666.58908.peg.499 or 6666666.58908.peg.1894 or 6666666.58908.peg.1652

65. fatty-acid--CoA ligase (ISO17) (FACOALI17), EC 6.2.1.3
   ATP + CoA + Fatty acid (Iso-C17:0) ⇌ AMP + fa11coa, Iso-C17:0 CoA Isoheptadecanoyl-CoA + Diphosphate  (cytosol)
   Genes: 6666666.58908.peg.936 or 6666666.58908.peg.499 or 6666666.58908.peg.1894 or 6666666.58908.peg.1652

66. beta-ketoacyl-ACP synthase (KAS14), EC 2.3.1.41
   Acetyl-ACP + H+ + Malonyl-[acyl-carrier protein] → acyl carrier protein + Acetoacetyl-ACP + CO2  (cytosol)

67. 3-oxoacyl-[acyl-carrier-protein] reductase (n-C4:0) (3OAR40), EC 1.1.1.100
   Acetoacetyl-ACP + H+ + NADPH ⇌ (3R)-3-Hydroxyacyl-[acyl-carrier protein] + NADP+  (cytosol)
   Genes: 6666666.58908.peg.214

68. 3-hydroxyacyl-[acyl-carrier-protein] dehydratase (n-C4:0) (3HAD40), EC 4.2.1.59
   (3R)-3-Hydroxyacyl-[acyl-carrier protein] → But-2-enoyl-[acyl-carrier protein] + H2O  (cytosol)

69. enoyl-[acyl-carrier-protein] reductase (NADH) (n-C4:0) (EAR40x), EC 1.3.1.9
   But-2-enoyl-[acyl-carrier protein] + H+ + NADH → Butyryl-ACP (n-C4:0ACP) + NAD+  (cytosol)

70. 3-oxoacyl-[acyl-carrier-protein] synthase (n-C6:0) (3OAS60), EC 2.3.1.41
   Butyryl-ACP (n-C4:0ACP) + H+ + Malonyl-[acyl-carrier protein] → 3-Oxohexanoyl-[acyl-carrier protein] + acyl carrier protein + CO2  (cytosol)

71. 3-oxoacyl-[acyl-carrier-protein] reductase (n-C6:0) (3OAR60), EC 1.1.1.100
   3-Oxohexanoyl-[acyl-carrier protein] + H+ + NADPH ⇌ (R)-3-Hydroxyhexanoyl-[acyl-carrier protein] + NADP+  (cytosol)
   Genes: 6666666.58908.peg.214

72. 3-hydroxyacyl-[acyl-carrier-protein] dehydratase (n-C6:0) (3HAD60), EC 4.2.1.59
   (R)-3-Hydroxyhexanoyl-[acyl-carrier protein] → H2O + trans-Hex-2-enoyl-[acyl-carrier protein]  (cytosol)

73. enoyl-[acyl-carrier-protein] reductase (NADH) (n-C6:0) (EAR60x), EC 1.3.1.9
   H+ + NADH + trans-Hex-2-enoyl-[acyl-carrier protein] → Hexanoyl-ACP (n-C6:0ACP) + NAD+  (cytosol)

74. 3-oxoacyl-[acyl-carrier-protein] synthase (n-C8:0) (3OAS80), EC 2.3.1.41
   H+ + Hexanoyl-ACP (n-C6:0ACP) + Malonyl-[acyl-carrier protein] → 3-Oxooctanoyl-[acyl-carrier protein] + acyl carrier protein + CO2  (cytosol)

75. 3-oxoacyl-[acyl-carrier-protein] reductase (n-C8:0) (3OAR80), EC 1.1.1.100
   3-Oxooctanoyl-[acyl-carrier protein] + H+ + NADPH ⇌ (R)-3-Hydroxyoctanoyl-[acyl-carrier protein] + NADP+  (cytosol)
   Genes: 6666666.58908.peg.214

76. 3-hydroxyacyl-[acyl-carrier-protein] dehydratase (n-C8:0) (3HAD80), EC 4.2.1.59
   (R)-3-Hydroxyoctanoyl-[acyl-carrier protein] → H2O + trans-Oct-2-enoyl-[acyl-carrier protein]  (cytosol)

77. enoyl-[acyl-carrier-protein] reductase (NADH) (n-C8:0) (EAR80x), EC 1.3.1.9
   H+ + NADH + trans-Oct-2-enoyl-[acyl-carrier protein] → NAD+ + Octanoyl-ACP (n-C8:0ACP)  (cytosol)

78. 3-oxoacyl-[acyl-carrier-protein] synthase (n-C10:0) (3OAS100), EC 2.3.1.41
   H+ + Malonyl-[acyl-carrier protein] + Octanoyl-ACP (n-C8:0ACP) → 3-Oxodecanoyl-[acyl-carrier protein] + acyl carrier protein + CO2  (cytosol)

79. 3-oxoacyl-[acyl-carrier-protein] reductase (n-C10:0) (3OAR100), EC 1.1.1.100
   3-Oxodecanoyl-[acyl-carrier protein] + H+ + NADPH ⇌ (R)-3-Hydroxydecanoyl-[acyl-carrier protein] + NADP+  (cytosol)
   Genes: 6666666.58908.peg.214

80. 3-hydroxyacyl-[acyl-carrier-protein] dehydratase (n-C10:0) (3HAD100), EC 4.2.1.59
   (R)-3-Hydroxydecanoyl-[acyl-carrier protein] → H2O + trans-Dec-2-enoyl-[acyl-carrier protein]  (cytosol)

81. enoyl-[acyl-carrier-protein] reductase (NADH) (n-C10:0) (EAR100x), EC 1.3.1.9
   H+ + NADH + trans-Dec-2-enoyl-[acyl-carrier protein] → Decanoyl-ACP (n-C10:0ACP) + NAD+  (cytosol)

82. 3-oxoacyl-[acyl-carrier-protein] synthase (n-C12:0) (3OAS120), EC 2.3.1.41
   Decanoyl-ACP (n-C10:0ACP) + H+ + Malonyl-[acyl-carrier protein] → 3-Oxododecanoyl-[acyl-carrier protein] + acyl carrier protein + CO2  (cytosol)

83. 3-oxoacyl-[acyl-carrier-protein] reductase (n-C12:0) (3OAR120), EC 1.1.1.100
   3-Oxododecanoyl-[acyl-carrier protein] + H+ + NADPH ⇌ (R)-3-Hydroxydodecanoyl-[acyl-carrier protein] + NADP+  (cytosol)
   Genes: 6666666.58908.peg.214

84. 3-hydroxyacyl-[acyl-carrier-protein] dehydratase (n-C12:0) (3HAD120), EC 4.2.1.59
   (R)-3-Hydroxydodecanoyl-[acyl-carrier protein] → H2O + trans-Dodec-2-enoyl-[acyl-carrier protein]  (cytosol)

85. enoyl-[acyl-carrier-protein] reductase (NADH) (n-C12:0) (EAR120x), EC 1.3.1.9
   H+ + NADH + trans-Dodec-2-enoyl-[acyl-carrier protein] → Dodecanoyl-ACP (n-C12:0ACP) + NAD+  (cytosol)

86. 3-oxoacyl-[acyl-carrier-protein] synthase (n-C14:0) (3OAS140), EC 2.3.1.41
   Dodecanoyl-ACP (n-C12:0ACP) + H+ + Malonyl-[acyl-carrier protein] → 3-Oxotetradecanoyl-[acyl-carrier protein] + acyl carrier protein + CO2  (cytosol)

87. 3-oxoacyl-[acyl-carrier-protein] reductase (n-C14:0) (3OAR140), EC 1.1.1.100
   3-Oxotetradecanoyl-[acyl-carrier protein] + H+ + NADPH ⇌ (R)-3-Hydroxytetradecanoyl-[acyl-carrier protein] + NADP+  (cytosol)
   Genes: 6666666.58908.peg.214

88. 3-hydroxyacyl-[acyl-carrier-protein] dehydratase (n-C14:0) (3HAD140), EC 4.2.1.59
   (R)-3-Hydroxytetradecanoyl-[acyl-carrier protein] → H2O + trans-Tetradec-2-enoyl-[acyl-carrier protein]  (cytosol)

89. enoyl-[acyl-carrier-protein] reductase (NADH) (n-C14:0) (EAR140x), EC 1.3.1.9
   H+ + NADH + trans-Tetradec-2-enoyl-[acyl-carrier protein] → Myristoyl-ACP (n-C14:0ACP) + NAD+  (cytosol)

90. 3-oxoacyl-[acyl-carrier-protein] synthase (n-C16:0) (3OAS160), EC 2.3.1.41
   H+ + Malonyl-[acyl-carrier protein] + Myristoyl-ACP (n-C14:0ACP) → 3-Oxohexadecanoyl-[acyl-carrier protein] + acyl carrier protein + CO2  (cytosol)

91. 3-oxoacyl-[acyl-carrier-protein] reductase (n-C16:0) (3OAR160), EC 1.1.1.100
   3-Oxohexadecanoyl-[acyl-carrier protein] + H+ + NADPH ⇌ R-3-hydroxypalmitoyl-[acyl-carrier protein] + NADP+  (cytosol)
   Genes: 6666666.58908.peg.214

92. 3-hydroxyacyl-[acyl-carrier-protein] dehydratase (n-C16:0) (3HAD160), EC 4.2.1.59
   R-3-hydroxypalmitoyl-[acyl-carrier protein] → H2O + trans-Hexadec-2-enoyl-[acyl-carrier protein]  (cytosol)

93. enoyl-[acyl-carrier-protein] reductase (NADH) (n-C16:0) (EAR160x), EC 1.3.1.9
   H+ + NADH + trans-Hexadec-2-enoyl-[acyl-carrier protein] → NAD+ + Palmitoyl-ACP (n-C16:0ACP)  (cytosol)

94. 3-oxoacyl-[acyl-carrier-protein] synthase (n-C18:0) (3OAS180), EC 2.3.1.41
   H+ + Malonyl-[acyl-carrier protein] + Palmitoyl-ACP (n-C16:0ACP) → 3-Oxooctadecanoyl-[acyl-carrier protein] + acyl carrier protein + CO2  (cytosol)

95. 3-oxoacyl-[acyl-carrier-protein] reductase (n-C18:0) (3OAR180), EC 1.1.1.100
   3-Oxooctadecanoyl-[acyl-carrier protein] + H+ + NADPH ⇌ (R)-3-Hydroxyoctadecanoyl-[acyl-carrier protein] + NADP+  (cytosol)
   Genes: 6666666.58908.peg.214

96. 3-hydroxyacyl-[acyl-carrier-protein] dehydratase (n-C18:0) (3HAD180), EC 4.2.1.59
   (R)-3-Hydroxyoctadecanoyl-[acyl-carrier protein] → H2O + trans-octadec-2-enoyl-[acyl-carrier protein]  (cytosol)

97. enoyl-[acyl-carrier-protein] reductase (NADH) (n-C18:0) (EAR180x), EC 1.3.1.9
   H+ + NADH + trans-octadec-2-enoyl-[acyl-carrier protein] → NAD+ + Octadecanoyl-ACP (n-C18:0ACP)  (cytosol)

Genes: 6666666.58908.peg.214, 6666666.58908.peg.936, 6666666.58908.peg.499, 6666666.58908.peg.1894, 6666666.58908.peg.1652